Phosphatidylethanolamine Biosynthesis PE(20:5(5Z,8Z,10E,14Z,17Z)-OH(12)/20:0) (SMP0127506)

Organism: Homo sapiens
Category: Metabolic

Summary
Phosphatidylethanolamines (PE) are a class of phospholipids that incorporate a phosphoric acid headgroup into a diacylglycerol backbone. They are the second most abundant phospholipid in eukaryotic cell membranes, and contrary to phosphatidylcholine, it is concentrated with phosphatidylserine in the cell membrane's inner leaflet. In Homo sapiens, there exist two phosphatidylethanolamine biosynthesis pathways. In the visualization, all enzymes that are dark green in colour are membrane-localized. The first pathway synthesizes phosphatidylethanolamine from ethanolamine via the Kennedy pathway. First, the cytosol-localized enzyme choline/ethanolamine kinase catalyzes the conversion of choline into phosphocholine. Second, choline-phosphate cytidylyltransferase, localized to the endoplasmic reticulum membrane, catalyzes the conversion of phosphocholine to CDP-choline. Last, choline/ethanolaminephosphotransferase catalyzes phosphatidylcholine biosynthesis from CDP-choline. It requires either magnesium or manganese ions as cofactors. Phosphatidylethanolamine is also synthesized from phosphatidylserine at the mitochondrial inner membrane by phosphatidylserine decarboxylase. Phosphatidylserine, itself, is synthesized using a base-exchange reaction with phosphatidylcholine. This reaction is catalyzed by phosphatidylserine synthase which is located in the endoplasmic reticulum membrane.

Proteins
Choline/ethanolamine kinase (CHKB, Q9Y259); Ethanolamine-phosphate cytidylyltransferase (PCYT2, Q99447); PhosphatidylSerine SYnthase; Choline/EthanolaminePhosphoTransferase

Genes in the diagram
CHKA, PTDSS1, PISD, CEPT1

Metabolites
Adenosine diphosphate; Adenosine triphosphate; Carbon dioxide; CDP-ethanolamine; Choline; Cytidine monophosphate; Cytidine triphosphate; Ethanolamine; Hydrogen Ion; L-Serine; O-Phosphoethanolamine; Phosphatidylcholine; Pyrophosphate

Reactions among these elements
1. Ethanolamine + Adenosine triphosphate => O-Phosphoethanolamine + Adenosine diphosphate + Hydrogen Ion; catalysed by Choline/ethanolamine kinase (CHKA)
2. Cytidine triphosphate + O-Phosphoethanolamine => Pyrophosphate + CDP-ethanolamine; catalysed by Ethanolamine-phosphate cytidylyltransferase (PCYT2)

References
PMID 22791820, PMID 10893425, PMID 19915674, PMID 1618328, PMID 16554811, PMID 15489334, PMID 9083101, PMID 14702039